A KEGG organism pathway
Organism: Bacillus subtilis XF-1 (Prokaryotes > Bacteria > Bacilli > Bacillus)
Derived from the reference map by orthology, which does not show that the pathway is active here.

Reactions
* 4-Methylcatechol => 2-Hydroxy-5-methyl-cis,cis-muconic semialdehyde. 4-Methylcatechol + Oxygen <=> 2-Hydroxy-5-methyl-cis,cis-muconic semialdehyde (R05295, EC 1.13.11.2). Catalysed by catechol 2,3-dioxygenase: C663_0846.
* 2-Hydroxy-5-methyl-cis,cis-muconate <=> 2-Oxo-5-methyl-cis-muconate (R05389, EC 5.3.2.6). Catalysed by 4-oxalocrotonate tautomerase: ywhB (C663_3659).
* 2,3-Dihydroxytoluene => 2-Hydroxy-6-keto-2,4-heptadienoate. 2,3-Dihydroxytoluene + Oxygen <=> 2-Hydroxy-6-keto-2,4-heptadienoate (R04089, EC 1.13.11.2). Catalysed by catechol 2,3-dioxygenase: C663_0846.

Name of this pathway: Xylene degradation - Bacillus subtilis XF-1
KEGG pathway bsx00622
Class: Metabolism > Xenobiotics biodegradation and metabolism
